Propanoate metabolism in an organism or community that the file does not name
Subsystem of SRR9206507.asm1 (Gibbons-Lab/2021_microbiome_course_data), a genome-scale metabolic model of an organism or community that the file does not name. It holds 5 reactions and 4 genes.
The model file names no subsystems; reactions are grouped by the subsystem or pathway that their identifiers have in BiGG, VMH, KEGG or MetaCyc, so a group may be only a fragment of its pathway.

1. Acetyl-CoA synthase (propionate) (ACS2), EC 6.2.1.17
   ATP + CoA + Propionate (n-C3:0) -> AMP + Propanoyl-CoA + Diphosphate  (cytosol)
   Genes: k141_74_67

2. PACPT_1
   CoA + Propionyladenylate <-> AMP + Propanoyl-CoA  (cytosol)
   Genes: k141_74_67

3. Propionyl-CoA carboxylase (PPCOAC), EC 6.4.1.3
   ATP + Bicarbonate + Propanoyl-CoA -> ADP + H+ + (S)-Methylmalonyl-CoA + Phosphate  (cytosol)
   Genes: k141_27_105 or k141_71_6 or k141_73_43

4. APAT_1
   ATP + Propionate (n-C3:0) <-> Propionyladenylate + Diphosphate  (cytosol)
   Genes: k141_74_67

5. (S)-Methylmalonate semialdehyde:NAD+ oxidoreductase (CoA-propanoylating) (MMTSAO), EC 1.2.1.27
   CoA + (S)-Methylmalonate semialdehyde + NAD+ -> CO2 + NADH + Propanoyl-CoA  (cytosol)